KBase model GCF_000281175.1: Pantothenate and CoA biosynthesis
Organism: Caldilinea aerophila DSM 14535 = NBRC 104270
10 reactions and 5 genes.
The model file names no subsystems; reactions are grouped by the subsystem or pathway that their identifiers have in BiGG, VMH, KEGG or MetaCyc, so a group may be only a fragment of its pathway.

1. CoA:apo-[acyl-carrier-protein] pantetheinephosphotransferase (rxn06023_c0), EC 2.7.8.-, 2.7.8.7
   CoA + apo-ACP <=> Adenosine 3-5-bisphosphate + ACP  (cytosol)
   Genes: CLDAP_RS17670

2. (R)-Pantoate:NADP+ 2-oxidoreductase (rxn01790_c0), EC 1.1.1.169
   NADP + Pantoate <=> NADPH + H+ + 2-Dehydropantoate  (cytosol)
   Genes: CLDAP_RS17020

3. 2,3-Dihydroxy-3-methylbutanoate:NADP+ oxidoreductase (isomerizing) (rxn02186_c0), EC 1.1.1.86
   NADPH + H+ + ALCTT <=> NADP + 2,3-Dihydroxy-isovalerate  (cytosol)
   Genes: CLDAP_RS17020

4. 2,3-Dihydroxy-3-methylbutanoate hydro-lyase (rxn00898_c0), EC 4.2.1.9
   2,3-Dihydroxy-isovalerate => H2O + 3-Methyl-2-oxobutanoate  (cytosol)
   Genes: CLDAP_RS13005

5. 5,10-Methylenetetrahydrofolate:3-methyl-2-oxobutanoate hydroxymethyltransferase (rxn00912_c0), EC 2.1.2.11
   H2O + 3-Methyl-2-oxobutanoate + 5-10-Methylenetetrahydrofolate => Tetrahydrofolate + 2-Dehydropantoate  (cytosol)

6. ATP:pantothenate 4'-phosphotransferase (rxn12510_c0), EC 2.7.1.33
   ATP + PAN => ADP + H+ + 4-phosphopantothenate  (cytosol)

7. (R)-4'-Phosphopantothenate:L-cysteine ligase (rxn09177_c0), EC 6.3.2.5
   CTP + L-Cysteine + 4-phosphopantothenate => PPi + CMP + 2 H+ + (R)-4'-Phosphopantothenoyl-L-cysteine  (cytosol)

8. N-[(R)-4'-Phosphopantothenoyl]-L-cysteine carboxy-lyase (rxn02341_c0), EC 4.1.1.36
   H+ + (R)-4'-Phosphopantothenoyl-L-cysteine => CO2 + Phosphopantetheine  (cytosol)

9. ATP:pantetheine-4'-phosphate adenylyltransferase (rxn02175_c0), EC 2.7.7.3
   ATP + Phosphopantetheine <=> PPi + Dephospho-CoA  (cytosol)
   Genes: CLDAP_RS11770

10. ATP:dephospho-CoA 3'-phosphotransferase (rxn00100_c0), EC 2.7.1.24
   ATP + Dephospho-CoA => ADP + CoA + H+  (cytosol)
   Genes: CLDAP_RS05730

Genes: CLDAP_RS13005, CLDAP_RS05730, CLDAP_RS11770, CLDAP_RS17670, CLDAP_RS17020